Reactions with no subsystem in Gardnerella vaginalis
Subsystem of 2702.521 (emmamglass/bacterialvaginosis_interactions), a genome-scale metabolic model of Gardnerella vaginalis. It holds 84 reactions and 42 genes.
Identifiers like mbu:Mbur_1899 are KEGG genes, often of other species, which seem to stand in for this genome's matching genes.

1. Pled, EC 2.7.7.65
   2 GTP ⇌ 2 PPi + cdiGMP + 2 H+  (cytosol)
   Genes: mbu:Mbur_1899 or dto:TOL2_C38020 or cap:CLDAP_13880 or bmx:BMS_2753 or pcay:FRD00_28285

2. tRNA-guanine:queuine tRNA-ribosyltransferase, EC 2.4.2.29
   Base Q + tRNA guanine ⇌ tRNA queuine + Guanine  (cytosol)
   Genes: gvh:HMPREF9231_0066

3. dTDPglucose 4-epimerase, EC 5.1.3.2
   dTDPglucose ⇌ dTDP-galactose  (cytosol)
   Genes: con:TQ29_09885 or gva:HMPREF0424_1119

4. Os03g0599800 protein, EC 5.4.99.30
   UDP-L-arabinofuranose ⇌ UDP-L-arabinose  (cytosol)
   Genes: lacy:A4V08_23345 or gvg:HMPREF0421_20414

5. Atp:L-Selenomethione S-Adenosyltransferase, EC 2.5.1.6
   Selenomethionine + H2O + ATP ⇌ Se-Adenosylselenomethionine + Phosphate + PPi + H+  (cytosol)
   Genes: gvh:HMPREF9231_0802

6. Glucose 6-Phosphate Dehydrogenase (G6P-A), EC 1.1.1.49
   NADP + 6-O-phosphonato-alpha-D-glucopyranose ⇌ NADPH + H+ + 6-phospho-D-glucono-1-5-lactone  (cytosol)
   Genes: gvg:HMPREF0421_21326

7. ATP:N-acetyl-D-glucosamine 1-phosphotransferase, EC 2.7.1.162
   N-Acetyl-beta-D-glucosamine + ATP ⇌ 2-acetamido-2-deoxy-1-O-phosphonato-alpha-D-glucopyranose + ADP + H+  (cytosol)
   Genes: mro:MROS_1678 or cgrn:4412665_01849

8. O3-Acetyl-L-serine acetate-lyase (adding hydrogen sulfide), EC 2.5.1.47, 2.5.1.49
   H2S2O3 + O-Acetyl-L-serine + trdrd ⇌ Acetate + Sulfite + L-Cysteine + H+ + trdox  (cytosol)
   Genes: pfla:Pflav_073950 or gvg:HMPREF0421_21031

9. Hydrogen Sulfide Nadp Oxidoreductase
   3 H2O + NADP + H2S ⇌ NADPH + 5 H+ + Sulfite  (cytosol)

10. biotin synthase (ala-L producing)
   L-Cysteine + Dethiobiotin → L-Alanine + 2 H+ + BIOT  (cytosol)

11. N-Acetylmuramoyl-Ala amidohydrolase, EC 3.5.1.28
   N-Acetylmuramoyl-Ala + H2O ⇌ N-Acetyl-D-muramoate + L-Alanine  (cytosol)
   Genes: aur:HMPREF9243_1865 or cth:Cthe_0605 or lbh:Lbuc_2119 or aft:BBF96_05200

12. Protein biosynthesis
   0.5 L-Asparagine + 0.05 L-Histidine + 0.05 L-Tryptophan + 0.5 L-Alanine + 0.25 L-Arginine + 0.5 L-Aspartate + 0.05 L-Cysteine + 0.25 L-Glutamine + 0.5 L-Glutamate + 0.5 Glycine + 0.5 L-Isoleucine + 0.5 L-Leucine + 0.5 L-Lysine + 0.25 L-Methionine + 0.5 L-Phenylalanine + 0.25 L-Proline + 0.5 L-Serine + 0.5 L-Threonine + 0.25 L-Tyrosine + 0.5 L-Valine + H2O + 20 ATP → Protein biosynthesis + 20 ADP + 20 Phosphate  (cytosol)

13. Biomass Reaction
   0.4 Protein biosynthesis + 0.15 RNA transcription + 0.05 DNA replication + 0.05 Lipid + 0.2 Cell Wall polymer + 0.2 Cofactor Pool + 20 H2O + 20 ATP → Biomass + 20 ADP + 20 Phosphate  (cytosol)

14. aminopeptidase (ala-gln)
   L-ala-L-gln + H2O ⇌ L-Alanine + L-Glutamine  (cytosol)

15. aminopeptidase (met-ala)
   L-met-L-ala + H2O ⇌ L-Alanine + L-Methionine  (cytosol)

16. aminopeptidase (ala-his)
   L-ala-L-his + H2O ⇌ L-Alanine + L-Histidine  (cytosol)

17. aminopeptidase (ala-leu)
   L-ala-L-leu + H2O ⇌ L-Alanine + L-Leucine  (cytosol)

18. Cofactor Pool
   0.005 BIOT + 0.005 PAN + 0.005 Pyridoxol + 0.005 Folate + 0.005 Nicotinamide + 0.005 ABEE + 0.005 Riboflavin + 0.005 Thiamin + 0.005 Co2+ + 0.005 Mn2+ + 0.005 Mg + 0.005 Na+ + 0.005 Ca2+ + 0.005 Fe2+ + 0.005 K+ + 0.005 Cl- + 0.005 Acetyl-CoA + 0.0005 CoA + 0.0005 FAD + 0.005 NAD + 0.005 NADH + 0.005 NADP + 0.005 NADPH + 0.005 ATP + 0.005 ADP + 0.5 Phosphate + 0.005 PPi + 0.005 GTP + 0.005 GDP → Cofactor Pool  (cytosol)

19. ATP:adenylylsulfate 3'-phosphotransferase, EC 2.7.1.25
   Adenylylselenate + ATP ⇌ 3'-Phosphoadenylylselenate + ADP + H+  (cytosol)
   Genes: azt:TSH58p_03810 or pmob:HG718_01310 or rpe:RPE_1761 or abq:ABAZ39_06030 or gak:X907_0578

20. Monocarboxylic acid amide amidohydrolase, EC 3.5.1.4
   Monocarboxylic acid amide + H2O ⇌ Carboxylic acid + NH3  (cytosol)
   Genes: vei:Veis_0353 or lagg:B0E33_10030

21. Udp Glucose Nad 6 Oxidoreductase
   H2O + NAD + UDP-glucose → UDPglucuronate + NADH + 4 H+  (cytosol)
   Genes: sst:SSUST3_0748

22. Cyanoglycoside glucohydrolase, EC 3.2.1.21
   Cyanoglycoside + H2O ⇌ Cyanohydrin + D-Glucose  (cytosol)
   Genes: now:GBF35_11770

23. B-Galactosidase, EC 3.2.1.108, 3.2.1.23
   Galactose + D-Glucose → LACT + H2O  (cytosol)
   Genes: lrs:PX52LOC_03356 or nao:Y958_30200

24. (S)-2-Acetolactate pyruvate-lyase (carboxylating), EC 2.2.1.6
   2-Hydroxyethyl-ThPP + Pyruvate ⇌ TPP + (2S)-2-hydroxy-2-methyl-3-oxobutanoate  (cytosol)
   Genes: gvh:HMPREF9231_0674

25. (S)-2-Aceto-2-hydroxybutanoate pyruvate-lyase (carboxylating), EC 2.2.1.6
   2-Oxobutyrate + 2-Hydroxyethyl-ThPP ⇌ 2-Aceto-2-hydroxybutanoate + TPP  (cytosol)
   Genes: gvh:HMPREF9231_0674

26. 2-Acetolactate pyruvate-lyase (carboxylating), EC 2.2.1.6
   Pyruvate + 2-Hydroxyethyl-ThPP ⇌ TPP + ALCTT  (cytosol)
   Genes: gvh:HMPREF9231_0674

27. Alpha-Amylase, Amy3, Putative / 1,4-Alpha-D-Glucan Glucanohydrolase, Putative, EC 3.2.1.1
   Starch ⇌ Dextrin  (cytosol)
   Genes: gvg:HMPREF0421_20579 or gvh:HMPREF9231_1307

28. biotin carboxylase, EC 6.3.4.14
   ATP + H2CO3 + Holo-[carboxylase] ⇌ Carboxybiotin-carboxyl-carrier protein + ADP + Phosphate + H+  (cytosol)
   Genes: gvg:HMPREF0421_21230

29. R05617_c
   14 Farnesylfarnesylgeraniol + 37 1-4-Dihydroxy-2-naphthoate ⇌ 27 CO2 + 14 PPi + 135 H+ + 47 2dmmq7  (cytosol)
   Genes: gvh:HMPREF9231_0993

30. Fructokinase, EC 2.7.1.1, 2.7.1.4
   ATP + D-Fructose ⇌ ADP + H+ + D-fructose-6-phosphate  (cytosol)
   Genes: gvh:HMPREF9231_0350

31. CTP:tRNA cytidylyltransferase, EC 2.7.7.72
   tRNA with a 3' cytidine + CTP ⇌ tRNA with a 3' CC + PPi + H+  (cytosol)
   Genes: pwo:UX70_C0001G1001

32. ATP:tRNA adenylyltransferase, EC 2.7.7.72
   tRNA with a 3' CC + ATP ⇌ tRNA with a 3' CCA end + PPi + H+  (cytosol)
   Genes: pwo:UX70_C0001G1001

33. Se-Adenosylselenohomocysteine hydrolase, EC 3.3.1.1
   Se-Adenosylselenohomocysteine + H2O ⇌ Selenohomocysteine + Adenosine  (cytosol)
   Genes: gvh:HMPREF9231_1173

34. Phosphatidylglycerol synthase (n-C16:0), EC 2.7.8.5
   CDP-1,2-dihexadecanoylglycerol + Glycerol-3-phosphate ⇌ Phosphatidylglycerophosphate dihexadecanoyl + CMP  (cytosol)

35. Lipid composition
   0.005 Phosphatidylglycerophosphate ditetradecanoyl + 0.005 Phosphatidylglycerol dioctadecanoyl + 0.005 Diglucosyl-1,2 dimyristoylglycerol + 0.005 Monoglucosyl-1,2 dimyristoylglycerol + 0.005 Phosphatidylglycerophosphate dihexadecanoyl + 0.005 Diglucosyl-1,2 dipalmitoylglycerol + 0.005 Monoglucosyl-1,2 dipalmitoylglycerol → Lipid  (cytosol)

36. RNA transcription
   0.5 CTP + 0.5 UTP + 2 ATP + 0.5 GTP + H2O → RNA transcription + 2 ADP + 2 Phosphate + PPi  (cytosol)

37. diacylglycerol kinase (n-C16:0), EC 2.7.1.107
   1,2-Diacyl-sn-glycerol dihexadecanoyl + ATP ⇌ 1,2-dihexadecanoyl-sn-glycerol 3-phosphate + ADP  (cytosol)

38. CDP-Diacylglycerol pyrophostatase (n-C16:0), EC 3.6.1.26
   CDP-1,2-dihexadecanoylglycerol + H2O ⇌ CMP + H+ + 1,2-dihexadecanoyl-sn-glycerol 3-phosphate  (cytosol)

39. palmitoyl-1-acylglycerol-3-phosphate O-acyltransferase, EC 2.3.1.51
   1-hexadecanoyl-sn-glycerol 3-phosphate + Palmitoyl-CoA ⇌ CoA + 1,2-dihexadecanoyl-sn-glycerol 3-phosphate  (cytosol)

40. Decaprenyl diphosphate synthase
   7 Isopentenyldiphosphate + Farnesyldiphosphate ⇌ (E,E,E,E,E,E,E,Z,Z) Decaprenyl diphosphate + 7 PPi + 7 H+  (cytosol)

41. undecaprenyl-diphosphate synthase
   (E,E,E,E,E,E,E,Z,Z) Decaprenyl diphosphate + Isopentenyldiphosphate ⇌ PPi + H+ + Bactoprenyl diphosphate  (cytosol)

42. Sodium Pump, EC 3.6.3.9, 7.2.2.l
   2 K+ [extracellular] + 3 Na+ [extracellular] + H2O [extracellular] + ATP [cytosol] ⇌ 2 K+ [cytosol] + 3 Na+ [cytosol] + ADP [cytosol] + Phosphate [cytosol] + H+ [cytosol]

43. protoporphyrinogen oxidase anaerobic
   ProtoporphyrinogenIX ⇌ 6 H+ + Protoporphyrin  (cytosol)

44. Protoporphyrinogen oxidase, EC 1.3.3.4
   3 O2 + 6 H+ + ProtoporphyrinogenIX ⇌ 6 H2O + Protoporphyrin  (cytosol)

45. Teichoic acid biosynthesis
   N-Acetyl-beta-D-mannosaminyl-1,4-N-acetyl-D- glucosaminyldiphosphoundecaprenol + CDPglycerol → CMP + Teichoic acid  (cytosol)

46. Gram positive cell wall biosynthesis
   0.05 Teichoic acid + 1.5 generic peptidoglycan (mass) → Cell Wall polymer  (cytosol)

47. Peptidoglycan synthesis
   Undecaprenyl-diphospho-N-acetylmuramoyl-(N-acetylglucosamine)-L-alanyl-gamma-D-glutamyl-L-lysyl-D-alanyl-D-alanine + Undecaprenyl-diphospho-N-acetylmuramoyl--N-acetylglucosamine-L-ala-D-glu-meso-2-6-diaminopimeloyl-D-ala-D-ala + 4 ATP + H2O → generic peptidoglycan (mass) + Bactoprenyl diphosphate + 0.5 D-Alanine + 4 ADP + 4 Phosphate  (cytosol)

48. tetrapeptide L,D-carboxypeptidase
   L-alanine-D-glutamate-meso-2,6-diaminoheptanedioate-D-alanine + H2O ⇌ D-Alanine + L-alanine-D-glutamate-meso-2,6-diaminoheptanedioate  (cytosol)

49. UDP-N-acetylmuramate:L-alanyl-gamma-D-glutamyl-meso-diaminopimelate ligase
   L-alanine-D-glutamate-meso-2,6-diaminoheptanedioate + ATP + UDP-MurNAc ⇌ ADP + Phosphate + H+ + UDP-N-acetylmuramoyl-L-alanyl-D-gamma-glutamyl-meso-2-6-diaminopimelate  (cytosol)

50. glycerol-3-phosphate acyltransferase (C14:0), EC 2.3.1.15
   Glycerol-3-phosphate + Myristoyl-ACP ⇌ 1-tetradecanoyl-sn-glycerol 3-phosphate + ACP  (cytosol)

51. 1-tetradecanoyl-sn-glycerol 3-phosphate O-acyltransferase (n-C14:0), EC 2.3.1.51
   1-tetradecanoyl-sn-glycerol 3-phosphate + H+ + Myristoyl-ACP ⇌ 1,2-ditetradecanoyl-sn-glycerol 3-phosphate + ACP  (cytosol)

52. diacylglycerol kinase (n-C14:0), EC 2.7.1.107
   1,2-Diacyl-sn-glycerol ditetradecanoyl + ATP ⇌ 1,2-ditetradecanoyl-sn-glycerol 3-phosphate + ADP  (cytosol)

53. CDP-Diacylglycerol pyrophostatase (n-C14:0), EC 3.6.1.26
   CDP-1,2-ditetradecanoylglycerol + H2O ⇌ CMP + H+ + 1,2-ditetradecanoyl-sn-glycerol 3-phosphate  (cytosol)

54. Ornithine Ketoacid Aminotransferase, EC 2.6.1.13
   Ornithine + p-hydroxyphenylpyruvate ⇌ L-Tyrosine + L-Glutamate5-semialdehyde  (cytosol)

55. palmitoyl-UDP-glucosyltransferase (monoglucosyl)
   UDP-glucose + 1,2-Diacyl-sn-glycerol dihexadecanoyl ⇌ UDP + Monoglucosyl-1,2 dipalmitoylglycerol  (cytosol)

56. palmitoyl-UDP-glucosyltransferase (diglucosyl)
   Monoglucosyl-1,2 dipalmitoylglycerol + UDP-glucose ⇌ Diglucosyl-1,2 dipalmitoylglycerol + UDP  (cytosol)

57. acyl carrier protein synthase, mitochondrial
   H2O + CoA → Adenosine 3-5-bisphosphate + 2 H+ + Phosphopantetheine  (cytosol)

58. 3'(2'),5'-BISPHOSPHATE-NUCLEOTIDASE-RXN, EC 3.1.3.7
   Adenosine 3-5-bisphosphate + H2O → Phosphate + AMP  (cytosol)
   Genes: kst:KSMBR1_2007 or gvg:HMPREF0421_20492 or dal:Dalk_2742

59. DNA replication
   dATP + 0.5 dCTP + TTP + 0.5 dGTP + 4 ATP + H2O → DNA replication + 4 ADP + 4 Phosphate + PPi  (cytosol)

60. CTP:Sedoheptulose 7-phosphate 1-phosphotransferase, EC 2.7.1.11
   CTP + Sedoheptulose7-phosphate ⇌ H+ + CDP + Sedoheptulose 1,7-bisphosphate  (cytosol)

61. UTP:Sedoheptulose 7-phosphate 1-phosphotransferase, EC 2.7.1.11
   UTP + Sedoheptulose7-phosphate ⇌ UDP + H+ + Sedoheptulose 1,7-bisphosphate  (cytosol)

62. aminopeptidase (pro-gly), EC 3.4.11.2
   L-Prolinylglycine + H2O → Glycine + 2 H+ + L-Proline  (cytosol)

63. Pyridoxal 5'-Phosphate Synthase (Glutamine Hydrolyzing), EC 4.3.3.6
   NH3 + ribose-5-phosphate + Glyceraldehyde3-phosphate → Pyridoxal phosphate + 4 H2O + Phosphate + H+  (cytosol)

64. Nicotinate Nucleotide Pyrophosphate Phosphoribosyltransferase Carboxylating
   3 Quinolinate + H+ + 5 PRPP → 6 PPi + 13 CO + 3 Nicotinate ribonucleotide  (cytosol)

65. (E)-Octaprenyl-Diphosphate:Isopentenyl-Diphosphate Octaprenyltranstransferase, EC 2.5.1.-, 2.5.1.84, 2.5.1.85
   Isopentenyldiphosphate + Farnesylfarnesylgeraniol → Solanesyl diphosphate + PPi + H+  (cytosol)

66. OPPSYN-RXN, EC 2.5.1.-
   Solanesyl diphosphate + Isopentenyldiphosphate → PPi + H+ + (2E,6E,10E,14E,18E,22E,26E,30E,34E)-3,7,11,15,19,23,27,31,35,39-decamethyltetraconta-2,6,10,14,18,22,26,30,34,38-decaen-1-yl diphosphate  (cytosol)

67. undecaprenyl-diphosphate synthase
   (2E,6E,10E,14E,18E,22E,26E,30E,34E)-3,7,11,15,19,23,27,31,35,39-decamethyltetraconta-2,6,10,14,18,22,26,30,34,38-decaen-1-yl diphosphate + Isopentenyldiphosphate → PPi + H+ + Bactoprenyl diphosphate  (cytosol)

68. 5',5'''-P-1,P-4-tetraphosphate phosphorylase
   ADP + GTP + H+ ⇌ H2O + Phosphate + AppppA  (cytosol)

69. fatty-acid--CoA ligase (n-C24:0), peroxisomal
   ATP + CoA + tetracosanoate → Lignoceroyl-CoA + PPi + AMP + H+  (cytosol)

70. fatty acid oxidation (tetradecansoyl-CoA), peroxisomal
   Lignoceroyl-CoA + 3 H2O + 3 NAD + 3 O2 + 3 CoA ⇌ 3 NADH + 3 Acetyl-CoA + 3 H2O2 + 3 H+ + strcoa  (cytosol)

71. Fatty acid oxidation (double bond on odd num. carbon), peroxisomal
   6 H2O + 6 NAD + 5 O2 + 6 CoA + Tetradecenoyl-CoA ⇌ 6 NADH + 7 Acetyl-CoA + 5 H2O2 + 7 H+  (cytosol)

72. stearoyl-1-acylglycerol-3-phosphate O-acyltransferase, EC 2.3.1.51
   strcoa + 1-octadecanoyl-sn-glycerol 3-phosphate + H+ ⇌ 1,2-dioctadecanoyl-sn-glycerol 3-phosphate + CoA  (cytosol)

73. cardiolipin hydrolase (periplasm, n-C18:0)
   cardiolipin tetraoctadecanoyl + H2O ⇌ 1,2-dioctadecanoyl-sn-glycerol 3-phosphate + Phosphatidylglycerol dioctadecanoyl  (cytosol)

74. cardiolipin synthase (periplasmic, n-C18:0)
   2 Phosphatidylglycerol dioctadecanoyl ⇌ cardiolipin tetraoctadecanoyl + Glycerol  (cytosol)

75. myristoyl-UDP-glucosyltransferase (monoglucosyl)
   UDP-glucose + 1,2-Diacyl-sn-glycerol ditetradecanoyl ⇌ UDP + Monoglucosyl-1,2 dimyristoylglycerol  (cytosol)

76. myristoyl-UDP-glucosyltransferase (diglucosyl)
   UDP-glucose + Monoglucosyl-1,2 dimyristoylglycerol ⇌ UDP + Diglucosyl-1,2 dimyristoylglycerol  (cytosol)

77. rxn11511, EC 3.5.-.-
   H2O + Fructoselysine 6-phosphate ⇌ L-Lysine + D-glucose-6-phosphate  (cytosol)

78. Phosphatidylglycerol synthase (n-C14:0), EC 2.7.8.5
   Glycerol-3-phosphate + CDP-1,2-ditetradecanoylglycerol ⇌ CMP + Phosphatidylglycerophosphate ditetradecanoyl  (cytosol)

79. Glycerol-3-Phosphate: Acyl-Coa Acyltransferase (16:0), EC 2.3.1.15
   H+ + Glycerol-3-phosphate + Palmitoyl-CoA ⇌ CoA + 1-hexadecanoyl-sn-glycerol 3-phosphate  (cytosol)

80. Hydrogen-sulfide:ferredoxin oxidoreductase, EC 1.8.7.1
   3 H2O + Selenide + 6 Oxidizedferredoxin ⇌ 7 H+ + Selenite + 6 Reducedferredoxin  (cytosol)

81. Hydrogen selenide:NADP+ oxidoreductase, EC 1.8.1.2
   3 H2O + 3 NADPH + Selenide ⇌ 3 NADP + 10 H+ + Selenite  (cytosol)

82. L-Aspartate:ammonia ligase (ADP-forming), EC 6.3.1.4
   ATP + NH3 + L-Aspartate → L-Asparagine + ADP + Phosphate + H+  (cytosol)

83. rxn41785_c, EC 1.17.1.11
   NAD + 2 Formate + 2 Oxidized-ferredoxins ⇌ NADH + 2 CO2 + H+ + 2 Reduced-ferredoxins  (cytosol)

84. rxn41598_c, EC 1.18.6.2
   40 H2O + 40 ATP + N2 + 12 Reduced-ferredoxins ⇌ 40 ADP + 40 Phosphate + 2 NH3 + 26 H+ + 3 H2 + 12 Oxidized-ferredoxins  (cytosol)

Genes: mbu:Mbur_1899, dto:TOL2_C38020, cap:CLDAP_13880, bmx:BMS_2753, pcay:FRD00_28285, gvh:HMPREF9231_0066, con:TQ29_09885, gva:HMPREF0424_1119, kst:KSMBR1_2007, gvg:HMPREF0421_20492, dal:Dalk_2742, lacy:A4V08_23345, gvg:HMPREF0421_20414, gvh:HMPREF9231_0802, gvg:HMPREF0421_21326, mro:MROS_1678, cgrn:4412665_01849, pfla:Pflav_073950, gvg:HMPREF0421_21031, aur:HMPREF9243_1865, cth:Cthe_0605, lbh:Lbuc_2119, aft:BBF96_05200, azt:TSH58p_03810, pmob:HG718_01310, rpe:RPE_1761, abq:ABAZ39_06030, gak:X907_0578, vei:Veis_0353, lagg:B0E33_10030, sst:SSUST3_0748, now:GBF35_11770, gvh:HMPREF9231_0674, gvg:HMPREF0421_20579, gvh:HMPREF9231_1307, gvg:HMPREF0421_21230, gvh:HMPREF9231_0993, lrs:PX52LOC_03356, nao:Y958_30200, gvh:HMPREF9231_0350, pwo:UX70_C0001G1001, gvh:HMPREF9231_1173